AGORA2 Lactobacillus crispatus FB049 03: Transport, extracellular
Organism: Lactobacillus crispatus FB049 03
125 reactions and 130 genes.
Reactions are grouped by the subsystem they have in other AGORA2 strains.

reaction | equation | compartment | EC | gene rule | PMID
4-Hydroxybenzoate transport via proton symport | 4-hydroxybenzoate [extracellular] + proton [extracellular] ⇌ 4-hydroxybenzoate [cytoplasm] + proton [cytoplasm] | several | - | - | -
Acetaldehyde Reversible Transport | Acetaldehyde [extracellular] ⇌ Acetaldehyde [cytoplasm] | several | - | - | -
acetate transporter | Acetate [extracellular] ⇌ Acetate [cytoplasm] | several | - | - | -
2-oxoglutarate reversible transport via symport | 2-Oxoglutarate [extracellular] + proton [extracellular] ⇌ 2-Oxoglutarate [cytoplasm] + proton [cytoplasm] | several | - | HMPREF9250_RS05925 | -
L-alanyl-L-aspartate transport via ABC system | L-alanyl-L-aspartate [extracellular] + ATP [cytoplasm] + Water [cytoplasm] → ADP [cytoplasm] + L-alanyl-L-aspartate [cytoplasm] + proton [cytoplasm] + hydrogenphosphate [cytoplasm] | several | - | HMPREF9250_RS03690 or HMPREF9250_RS10000 or HMPREF9250_RS03700 or HMPREF9250_RS10010 or HMPREF9250_RS10005 or HMPREF9250_RS03685 or HMPREF9250_RS07805 or HMPREF9250_RS07900 or HMPREF9250_RS09035 or HMPREF9250_RS03705 or HMPREF9250_RS07630 or HMPREF9250_RS03720 or HMPREF9250_RS02165 or HMPREF9250_RS10035 or HMPREF9250_RS10030 or HMPREF9250_RS02170 or HMPREF9250_RS07910 or HMPREF9250_RS07915 or HMPREF9250_RS06440 | -
L-alanyl-L-glutamine transport via ABC system | L-alanyl-L-glutamine [extracellular] + ATP [cytoplasm] + Water [cytoplasm] → ADP [cytoplasm] + L-alanyl-L-glutamine [cytoplasm] + proton [cytoplasm] + hydrogenphosphate [cytoplasm] | several | - | HMPREF9250_RS03690 or HMPREF9250_RS10000 or HMPREF9250_RS10010 or HMPREF9250_RS03700 or HMPREF9250_RS10005 or HMPREF9250_RS03685 or HMPREF9250_RS07630 or HMPREF9250_RS10035 or HMPREF9250_RS02165 or HMPREF9250_RS03720 or HMPREF9250_RS07900 or HMPREF9250_RS07805 or HMPREF9250_RS09035 or HMPREF9250_RS03705 or HMPREF9250_RS06440 or HMPREF9250_RS07910 or HMPREF9250_RS02170 or HMPREF9250_RS10030 or HMPREF9250_RS07915 | -
L-alanyl-L-glutamate transport via ABC system | L-alanyl-L-glutamate [extracellular] + ATP [cytoplasm] + Water [cytoplasm] → ADP [cytoplasm] + L-alanyl-L-glutamate [cytoplasm] + proton [cytoplasm] + hydrogenphosphate [cytoplasm] | several | - | HMPREF9250_RS03690 or HMPREF9250_RS10000 or HMPREF9250_RS03700 or HMPREF9250_RS10010 or HMPREF9250_RS10005 or HMPREF9250_RS03685 or HMPREF9250_RS07915 or HMPREF9250_RS10030 or HMPREF9250_RS02170 or HMPREF9250_RS07910 or HMPREF9250_RS06440 or HMPREF9250_RS09035 or HMPREF9250_RS03705 or HMPREF9250_RS07900 or HMPREF9250_RS07805 or HMPREF9250_RS02165 or HMPREF9250_RS03720 or HMPREF9250_RS10035 or HMPREF9250_RS07630 | -
L-alanylglycine transport via ABC system | L-alanylglycine [extracellular] + ATP [cytoplasm] + Water [cytoplasm] → ADP [cytoplasm] + L-alanylglycine [cytoplasm] + proton [cytoplasm] + hydrogenphosphate [cytoplasm] | several | - | HMPREF9250_RS10000 or HMPREF9250_RS03690 or HMPREF9250_RS03700 or HMPREF9250_RS10010 or HMPREF9250_RS10005 or HMPREF9250_RS03685 or HMPREF9250_RS07910 or HMPREF9250_RS10030 or HMPREF9250_RS02170 or HMPREF9250_RS07915 or HMPREF9250_RS06440 or HMPREF9250_RS07900 or HMPREF9250_RS07805 or HMPREF9250_RS09035 or HMPREF9250_RS03705 or HMPREF9250_RS07630 or HMPREF9250_RS10035 or HMPREF9250_RS03720 or HMPREF9250_RS02165 | -
L-alanyl-L-histidine transport via ABC system | L-alanyl-L-histidine [extracellular] + ATP [cytoplasm] + Water [cytoplasm] → ADP [cytoplasm] + L-alanyl-L-histidine [cytoplasm] + proton [cytoplasm] + hydrogenphosphate [cytoplasm] | several | - | HMPREF9250_RS03690 or HMPREF9250_RS10000 or HMPREF9250_RS03700 or HMPREF9250_RS10010 or HMPREF9250_RS10005 or HMPREF9250_RS03685 or HMPREF9250_RS10035 or HMPREF9250_RS02165 or HMPREF9250_RS03720 or HMPREF9250_RS07630 or HMPREF9250_RS09035 or HMPREF9250_RS03705 or HMPREF9250_RS07900 or HMPREF9250_RS07805 or HMPREF9250_RS06440 or HMPREF9250_RS07915 or HMPREF9250_RS07910 or HMPREF9250_RS02170 or HMPREF9250_RS10030 | -
L-alanyl-L-leucine transport via ABC system | L-alanyl-L-leucine [extracellular] + ATP [cytoplasm] + Water [cytoplasm] → ADP [cytoplasm] + L-alanyl-L-leucine [cytoplasm] + proton [cytoplasm] + hydrogenphosphate [cytoplasm] | several | - | HMPREF9250_RS03690 or HMPREF9250_RS10000 or HMPREF9250_RS03700 or HMPREF9250_RS10010 or HMPREF9250_RS10005 or HMPREF9250_RS03685 or HMPREF9250_RS09035 or HMPREF9250_RS03705 or HMPREF9250_RS07805 or HMPREF9250_RS07900 or HMPREF9250_RS10035 or HMPREF9250_RS03720 or HMPREF9250_RS02165 or HMPREF9250_RS07630 or HMPREF9250_RS07915 or HMPREF9250_RS07910 or HMPREF9250_RS02170 or HMPREF9250_RS10030 or HMPREF9250_RS06440 | -
Transport of Alanine via Pat4 | L-alanine [extracellular] ⇌ L-alanine [cytoplasm] | several | - | 883094.3.482.peg or 883094.3.2367.peg | -
L-alanyl-L-threonine transport via ABC system | L-alanyl-L-threonine [extracellular] + ATP [cytoplasm] + Water [cytoplasm] → ADP [cytoplasm] + L-alanyl-L-threonine [cytoplasm] + proton [cytoplasm] + hydrogenphosphate [cytoplasm] | several | - | HMPREF9250_RS03690 or HMPREF9250_RS10000 or HMPREF9250_RS10010 or HMPREF9250_RS03700 or HMPREF9250_RS10005 or HMPREF9250_RS03685 or HMPREF9250_RS07910 or HMPREF9250_RS10030 or HMPREF9250_RS02170 or HMPREF9250_RS07915 or HMPREF9250_RS06440 or HMPREF9250_RS07805 or HMPREF9250_RS07900 or HMPREF9250_RS03705 or HMPREF9250_RS09035 or HMPREF9250_RS07630 or HMPREF9250_RS10035 or HMPREF9250_RS02165 or HMPREF9250_RS03720 | -
arbutin transport via PEP:Pyr PTS | Arbutin [extracellular] + Phosphoenolpyruvate [cytoplasm] → Arbutin 6-phosphate [cytoplasm] + Pyruvate [cytoplasm] | several | - | HMPREF9250_RS01125 and unknown gene and HMPREF9250_RS01125 and HMPREF9250_RS01125 and unknown gene | -
L-arabinose transport via ABC system | L-arabinose [extracellular] + ATP [cytoplasm] + Water [cytoplasm] → ADP [cytoplasm] + L-arabinose [cytoplasm] + proton [cytoplasm] + hydrogenphosphate [cytoplasm] | several | 3.6.3.17 | (HMPREF9250_RS03195 and HMPREF9250_RS03185 and HMPREF9250_RS03190) or HMPREF9250_RS03200 | -
L-arginine transport via ABC system | L-arginine [extracellular] + ATP [cytoplasm] + Water [cytoplasm] → ADP [cytoplasm] + L-arginine [cytoplasm] + proton [cytoplasm] + hydrogenphosphate [cytoplasm] | several | 3.6.3.21 | 883094.3.2103_30.peg | -
arsenite transport via diffusion | arsenite [extracellular] ⇌ arsenite [cytoplasm] | several | - | HMPREF9250_RS10565 | -
Arsenate transport via permease | arsenate [extracellular] ⇌ arsenate [cytoplasm] | several | - | HMPREF9250_RS10565 | -
Calcium transport via proton antiport, irreversible | calcium(2+) [extracellular] + proton [cytoplasm] → calcium(2+) [cytoplasm] + proton [extracellular] | several | - | - | -
cadmium transport out via ABC system | ATP [cytoplasm] + Cadmium [cytoplasm] + Water [cytoplasm] → ADP [cytoplasm] + Cadmium [extracellular] + proton [cytoplasm] + hydrogenphosphate [cytoplasm] | several | 3.6.3.3, 3.6.3.46 | HMPREF9250_RS11310 or HMPREF9250_RS00230 | -
cadmium transport out via antiport, reversible | Cadmium [cytoplasm] + proton [extracellular] + potassium [extracellular] ⇌ Cadmium [extracellular] + proton [cytoplasm] + potassium [cytoplasm] | several | - | HMPREF9250_RS02990 | -
potassium transport via uniport reversible (facilitated diffusion) | potassium [extracellular] ⇌ potassium [cytoplasm] | several | - | - | -
Zinc transport out via antiport | proton [extracellular] + potassium [extracellular] + Zinc [cytoplasm] ⇌ proton [cytoplasm] + potassium [cytoplasm] + Zinc [extracellular] | several | - | HMPREF9250_RS02990 | -
zinc transport via ABC system | ATP [cytoplasm] + Water [cytoplasm] + Zinc [extracellular] → ADP [cytoplasm] + proton [cytoplasm] + hydrogenphosphate [cytoplasm] + Zinc [cytoplasm] | several | 3.6.3.5 | HMPREF9250_RS08425 and (HMPREF9250_RS06305 or HMPREF9250_RS08420) and HMPREF9250_RS08430 | -
cellobiose transport via PEPPyr PTS | cellobiose [extracellular] + Phosphoenolpyruvate [cytoplasm] → 6-Phospho-beta-D-glucosyl-(1,4)-D-glucose [cytoplasm] + Pyruvate [cytoplasm] | several | - | ((HMPREF9250_RS08880 or HMPREF9250_RS02285 or HMPREF9250_RS00300 or HMPREF9250_RS02280 or HMPREF9250_RS00320 or HMPREF9250_RS11695 or HMPREF9250_RS02275 or HMPREF9250_RS01655) and unknown gene) or HMPREF9250_RS00350 | -
L-cysteinylglycine transport via ABC system | ATP [cytoplasm] + L-cysteinylglycine [extracellular] + Water [cytoplasm] → ADP [cytoplasm] + L-cysteinylglycine [cytoplasm] + proton [cytoplasm] + hydrogenphosphate [cytoplasm] | several | - | HMPREF9250_RS10000 or HMPREF9250_RS03690 or HMPREF9250_RS10010 or HMPREF9250_RS03700 or HMPREF9250_RS03685 or HMPREF9250_RS10005 or HMPREF9250_RS06440 or HMPREF9250_RS07915 or HMPREF9250_RS07910 or HMPREF9250_RS02170 or HMPREF9250_RS10030 or HMPREF9250_RS10035 or HMPREF9250_RS03720 or HMPREF9250_RS02165 or HMPREF9250_RS07630 or HMPREF9250_RS09035 or HMPREF9250_RS03705 or HMPREF9250_RS07900 or HMPREF9250_RS07805 | -
CO2 Transporter via Diffusion | Carbon dioxide [extracellular] ⇌ Carbon dioxide [cytoplasm] | several | - | - | -
cobalt transport in/out via permease (no H+) | Co2+ [cytoplasm] ⇌ Co2+ [extracellular] | several | - | HMPREF9250_RS09190 | -
D-Alanine Transport via Proton Symport | D-alanine [extracellular] + proton [extracellular] ⇌ D-alanine [cytoplasm] + proton [cytoplasm] | several | - | HMPREF9250_RS02430 or HMPREF9250_RS11715 or (unknown gene and (HMPREF9250_RS02430 or HMPREF9250_RS11715)) | -
Dextrin uptake via ABC transporter | ATP [cytoplasm] + Dextrin [extracellular] + Water [cytoplasm] → ADP [cytoplasm] + Dextrin [cytoplasm] + proton [cytoplasm] + hydrogenphosphate [cytoplasm] | several | - | - | -
d_Serine transport via proton symport | proton [extracellular] + D-serine [extracellular] ⇌ proton [cytoplasm] + D-serine [cytoplasm] | several | - | HMPREF9250_RS11715 or HMPREF9250_RS02430 | -
D-Lactate Transport via Proton Symport | proton [extracellular] + D-lactate [extracellular] ⇌ proton [cytoplasm] + D-lactate [cytoplasm] | several | - | - | -
ethanol reversible transport via proton symport | Ethanol [extracellular] + proton [extracellular] ⇌ Ethanol [cytoplasm] + proton [cytoplasm] | several | - | - | -
iron (III) transport via ABC system | ATP [cytoplasm] + Fe3+ [extracellular] + Water [cytoplasm] → ADP [cytoplasm] + Fe3+ [cytoplasm] + proton [cytoplasm] + hydrogenphosphate [cytoplasm] | several | 3.6.3.30 | - | -
D-fructose transport via PEP:Pyr PTS | D-Fructose [extracellular] + Phosphoenolpyruvate [cytoplasm] → D-Fructose 1-phosphate [cytoplasm] + Pyruvate [cytoplasm] | several | - | (HMPREF9250_RS08815 or HMPREF9250_RS08410) and (HMPREF9250_RS08410 or HMPREF9250_RS08825 or HMPREF9250_RS08815) and unknown genes and (HMPREF9250_RS08815 or HMPREF9250_RS08410 or HMPREF9250_RS08825) | -
D-galactose transport via ABC system | ATP [cytoplasm] + D-Galactose [extracellular] + Water [cytoplasm] → ADP [cytoplasm] + D-Galactose [cytoplasm] + proton [cytoplasm] + hydrogenphosphate [cytoplasm] | several | 3.6.3.17 | - | -
Galactose Transport (Uniport) | D-Galactose [extracellular] ⇌ D-Galactose [cytoplasm] | several | - | - | -
D-glucose transport via ABC system | ATP [cytoplasm] + D-glucose [extracellular] + Water [cytoplasm] → ADP [cytoplasm] + D-glucose [cytoplasm] + proton [cytoplasm] + hydrogenphosphate [cytoplasm] | several | 3.6.3.17 | (HMPREF9250_RS03195 and HMPREF9250_RS03185 and HMPREF9250_RS03190) or HMPREF9250_RS03200 | -
L-glutamine transport via ABC system | ATP [cytoplasm] + L-glutamine [extracellular] + Water [cytoplasm] → ADP [cytoplasm] + L-glutamine [cytoplasm] + proton [cytoplasm] + hydrogenphosphate [cytoplasm] | several | 3.6.3.21 | (HMPREF9250_RS01835 or HMPREF9250_RS01830) and (HMPREF9250_RS01840 or HMPREF9250_RS01880) and HMPREF9250_RS01845 | -
Glycyl-L-asparagine transport via ABC system | ATP [cytoplasm] + Glycyl-L-asparagine [extracellular] + Water [cytoplasm] → ADP [cytoplasm] + Glycyl-L-asparagine [cytoplasm] + proton [cytoplasm] + hydrogenphosphate [cytoplasm] | several | - | HMPREF9250_RS10000 or HMPREF9250_RS03690 or HMPREF9250_RS10010 or HMPREF9250_RS03700 or HMPREF9250_RS03685 or HMPREF9250_RS10005 or HMPREF9250_RS07630 or HMPREF9250_RS03720 or HMPREF9250_RS02165 or HMPREF9250_RS10035 or HMPREF9250_RS07805 or HMPREF9250_RS07900 or HMPREF9250_RS09035 or HMPREF9250_RS03705 or HMPREF9250_RS06440 or HMPREF9250_RS10030 or HMPREF9250_RS02170 or HMPREF9250_RS07910 or HMPREF9250_RS07915 | -
Glycyl-L-aspartate transport via ABC system | ATP [cytoplasm] + Glycyl-L-aspartate [extracellular] + Water [cytoplasm] → ADP [cytoplasm] + Glycyl-L-aspartate [cytoplasm] + proton [cytoplasm] + hydrogenphosphate [cytoplasm] | several | - | HMPREF9250_RS03690 or HMPREF9250_RS10000 or HMPREF9250_RS03700 or HMPREF9250_RS10010 or HMPREF9250_RS10005 or HMPREF9250_RS03685 or HMPREF9250_RS06440 or HMPREF9250_RS07915 or HMPREF9250_RS07910 or HMPREF9250_RS10030 or HMPREF9250_RS02170 or HMPREF9250_RS10035 or HMPREF9250_RS03720 or HMPREF9250_RS02165 or HMPREF9250_RS07630 or HMPREF9250_RS09035 or HMPREF9250_RS03705 or HMPREF9250_RS07900 or HMPREF9250_RS07805 | -
sn-Glycerol 3-phosphate transport via ABC system | ATP [cytoplasm] + Glycerol 3-phosphate [extracellular] + Water [cytoplasm] → ADP [cytoplasm] + Glycerol 3-phosphate [cytoplasm] + proton [cytoplasm] + hydrogenphosphate [cytoplasm] | several | 3.6.3.20 | HMPREF9250_RS09165 or HMPREF9250_RS01805 or HMPREF9250_RS09185 or HMPREF9250_RS05040 or HMPREF9250_RS09175 | -
Gly-Cys ABC transporter | ATP [cytoplasm] + Gly-Cys [extracellular] + Water [cytoplasm] → ADP [cytoplasm] + Gly-Cys [cytoplasm] + proton [cytoplasm] + hydrogenphosphate [cytoplasm] | several | - | HMPREF9250_RS10000 or HMPREF9250_RS03690 or HMPREF9250_RS10010 or HMPREF9250_RS03700 or HMPREF9250_RS10005 or HMPREF9250_RS03685 or HMPREF9250_RS07915 or HMPREF9250_RS02170 or HMPREF9250_RS10030 or HMPREF9250_RS07910 or HMPREF9250_RS06440 or HMPREF9250_RS09035 or HMPREF9250_RS03705 or HMPREF9250_RS07805 or HMPREF9250_RS07900 or HMPREF9250_RS02165 or HMPREF9250_RS03720 or HMPREF9250_RS10035 or HMPREF9250_RS07630 | -
Glycerol Transport via Channel | Glycerol [cytoplasm] ⇌ Glycerol [extracellular] | several | - | HMPREF9250_RS06635 | -
Glycyl-L-glutamine transport via ABC system | ATP [cytoplasm] + Glycyl-L-glutamine [extracellular] + Water [cytoplasm] → ADP [cytoplasm] + Glycyl-L-glutamine [cytoplasm] + proton [cytoplasm] + hydrogenphosphate [cytoplasm] | several | - | HMPREF9250_RS10000 or HMPREF9250_RS03690 or HMPREF9250_RS03700 or HMPREF9250_RS10010 or HMPREF9250_RS03685 or HMPREF9250_RS10005 or HMPREF9250_RS07900 or HMPREF9250_RS07805 or HMPREF9250_RS03705 or HMPREF9250_RS09035 or HMPREF9250_RS07630 or HMPREF9250_RS10035 or HMPREF9250_RS03720 or HMPREF9250_RS02165 or HMPREF9250_RS07910 or HMPREF9250_RS10030 or HMPREF9250_RS02170 or HMPREF9250_RS07915 or HMPREF9250_RS06440 | -
Glycyl-L-glutamate transport via ABC system | ATP [cytoplasm] + Glycyl-L-glutamate [extracellular] + Water [cytoplasm] → ADP [cytoplasm] + Glycyl-L-glutamate [cytoplasm] + proton [cytoplasm] + hydrogenphosphate [cytoplasm] | several | - | HMPREF9250_RS10000 or HMPREF9250_RS03690 or HMPREF9250_RS10010 or HMPREF9250_RS03700 or HMPREF9250_RS10005 or HMPREF9250_RS03685 or HMPREF9250_RS02165 or HMPREF9250_RS03720 or HMPREF9250_RS10035 or HMPREF9250_RS07630 or HMPREF9250_RS09035 or HMPREF9250_RS03705 or HMPREF9250_RS07900 or HMPREF9250_RS07805 or HMPREF9250_RS06440 or HMPREF9250_RS07915 or HMPREF9250_RS02170 or HMPREF9250_RS10030 or HMPREF9250_RS07910 | -
Transport of Glycylleucine by the Apical Pept1 Amino Acid Transporters | Glycylleucine [extracellular] + proton [extracellular] → Glycylleucine [cytoplasm] + proton [cytoplasm] | several | - | HMPREF9250_RS10000 or HMPREF9250_RS03690 or HMPREF9250_RS10010 or HMPREF9250_RS03700 or HMPREF9250_RS03685 or HMPREF9250_RS10005 or HMPREF9250_RS02170 or HMPREF9250_RS10030 or HMPREF9250_RS07910 or HMPREF9250_RS07915 or HMPREF9250_RS06440 or HMPREF9250_RS07805 or HMPREF9250_RS07900 or HMPREF9250_RS09035 or HMPREF9250_RS03705 or HMPREF9250_RS07630 or HMPREF9250_RS02165 or HMPREF9250_RS03720 or HMPREF9250_RS10035 | -
Glycyl-L-methionine transport via ABC system | ATP [cytoplasm] + Glycyl-L-methionine [extracellular] + Water [cytoplasm] → ADP [cytoplasm] + Glycyl-L-methionine [cytoplasm] + proton [cytoplasm] + hydrogenphosphate [cytoplasm] | several | - | HMPREF9250_RS10000 or HMPREF9250_RS03690 or HMPREF9250_RS10010 or HMPREF9250_RS03700 or HMPREF9250_RS10005 or HMPREF9250_RS03685 or HMPREF9250_RS07915 or HMPREF9250_RS02170 or HMPREF9250_RS10030 or HMPREF9250_RS07910 or HMPREF9250_RS06440 or HMPREF9250_RS03705 or HMPREF9250_RS09035 or HMPREF9250_RS07900 or HMPREF9250_RS07805 or HMPREF9250_RS02165 or HMPREF9250_RS03720 or HMPREF9250_RS10035 or HMPREF9250_RS07630 | -
Glycyl-L-phenylalanine transport via ABC system | ATP [cytoplasm] + Glycylphenylalanine [extracellular] + Water [cytoplasm] → ADP [cytoplasm] + Glycylphenylalanine [cytoplasm] + proton [cytoplasm] + hydrogenphosphate [cytoplasm] | several | - | HMPREF9250_RS10000 or HMPREF9250_RS03690 or HMPREF9250_RS03700 or HMPREF9250_RS10010 or HMPREF9250_RS10005 or HMPREF9250_RS03685 or HMPREF9250_RS10030 or HMPREF9250_RS02170 or HMPREF9250_RS07910 or HMPREF9250_RS07915 or HMPREF9250_RS06440 or HMPREF9250_RS07805 or HMPREF9250_RS07900 or HMPREF9250_RS03705 or HMPREF9250_RS09035 or HMPREF9250_RS07630 or HMPREF9250_RS02165 or HMPREF9250_RS03720 or HMPREF9250_RS10035 | -
Glycyl-L-proline transport via ABC system | ATP [cytoplasm] + Glycylproline [extracellular] + Water [cytoplasm] → ADP [cytoplasm] + Glycylproline [cytoplasm] + proton [cytoplasm] + hydrogenphosphate [cytoplasm] | several | - | HMPREF9250_RS10000 or HMPREF9250_RS03690 or HMPREF9250_RS10010 or HMPREF9250_RS03700 or HMPREF9250_RS03685 or HMPREF9250_RS10005 or HMPREF9250_RS02170 or HMPREF9250_RS10030 or HMPREF9250_RS07910 or HMPREF9250_RS07915 or HMPREF9250_RS06440 or HMPREF9250_RS07900 or HMPREF9250_RS07805 or HMPREF9250_RS09035 or HMPREF9250_RS03705 or HMPREF9250_RS07630 or HMPREF9250_RS03720 or HMPREF9250_RS02165 or HMPREF9250_RS10035 | -
Glycyl-L-tyrosine transport via ABC system | ATP [cytoplasm] + Glycyl-L-tyrosine [extracellular] + Water [cytoplasm] → ADP [cytoplasm] + Glycyl-L-tyrosine [cytoplasm] + proton [cytoplasm] + hydrogenphosphate [cytoplasm] | several | - | HMPREF9250_RS10000 or HMPREF9250_RS03690 or HMPREF9250_RS03700 or HMPREF9250_RS10010 or HMPREF9250_RS03685 or HMPREF9250_RS10005 or HMPREF9250_RS07915 or HMPREF9250_RS07910 or HMPREF9250_RS10030 or HMPREF9250_RS02170 or HMPREF9250_RS06440 or HMPREF9250_RS03705 or HMPREF9250_RS09035 or HMPREF9250_RS07900 or HMPREF9250_RS07805 or HMPREF9250_RS10035 or HMPREF9250_RS03720 or HMPREF9250_RS02165 or HMPREF9250_RS07630 | -
Glycine Reversible Transport via Proton Symport | Glycine [extracellular] + proton [extracellular] ⇌ Glycine [cytoplasm] + proton [cytoplasm] | several | - | 883094.3.2367_7.peg or 883094.3.482_7.peg | -
H2O Transport via Diffusion | Water [extracellular] ⇌ Water [cytoplasm] | several | - | - | -
Heme transport via ABC system | ATP [cytoplasm] + Water [cytoplasm] + Protoheme [extracellular] → ADP [cytoplasm] + proton [cytoplasm] + Protoheme [cytoplasm] + hydrogenphosphate [cytoplasm] | several | 3.6.3.41 | - | -
Mercury (Hg+2) ABC transporter | ATP [cytoplasm] + Water [cytoplasm] + Hg2+ [cytoplasm] → ADP [cytoplasm] + proton [cytoplasm] + Hg2+ [extracellular] + hydrogenphosphate [cytoplasm] | several | - | HMPREF9250_RS11310 or HMPREF9250_RS00230 | -
Transport of L-Histidine by Y+ Transporter | L-histidine [cytoplasm] ⇌ L-histidine [extracellular] | several | - | 883094.3.2368_16.peg | -
Hydroxymethylpyrimidine transport via ABC | 4-Amino-5-hydroxymethyl-2-methylpyrimidine [extracellular] + ATP [cytoplasm] + Water [cytoplasm] → 4-Amino-5-hydroxymethyl-2-methylpyrimidine [cytoplasm] + ADP [cytoplasm] + proton [cytoplasm] + hydrogenphosphate [cytoplasm] | several | - | 883094.3.2138_29.peg or 883094.3.2139_28.peg or 883094.3.376_26.peg | -
Hypoxanthine Transport | Hypoxanthine [extracellular] ⇌ Hypoxanthine [cytoplasm] | several | - | HMPREF9250_RS11480 or HMPREF9250_RS11255 or HMPREF9250_RS11215 | -
L-isoleucine reversible transport via proton symport | proton [extracellular] + L-isoleucine [extracellular] ⇌ proton [cytoplasm] + L-isoleucine [cytoplasm] | several | - | HMPREF9250_RS00020 or HMPREF9250_RS06080 | -
Transport of L-Isoleucine  via Sodium Symport | L-isoleucine [extracellular] + Sodium [extracellular] → L-isoleucine [cytoplasm] + Sodium [cytoplasm] | several | - | 883094.3.1244_27.peg or 883094.3.4_27.peg | -
Lactulose transport via proton symport | proton [extracellular] + Lactulose [extracellular] ⇌ proton [cytoplasm] + Lactulose [cytoplasm] | several | - | - | -
lactose transport via ABC system (import) | ATP [cytoplasm] + Water [cytoplasm] + Lactose [extracellular] → ADP [cytoplasm] + proton [cytoplasm] + Lactose [cytoplasm] + hydrogenphosphate [cytoplasm] | several | - | - | -
L-leucine reversible transport via proton symport | proton [extracellular] + L-leucine [extracellular] ⇌ proton [cytoplasm] + L-leucine [cytoplasm] | several | - | HMPREF9250_RS00020 or HMPREF9250_RS06080 | -
Transport of L-Leucine via Sodium Symport | L-leucine [extracellular] + Sodium [extracellular] → L-leucine [cytoplasm] + Sodium [cytoplasm] | several | - | 883094.3.1244_27.peg or 883094.3.4_27.peg | -
L-lysine reversible transport via proton symport | proton [extracellular] + L-lysine [extracellular] ⇌ proton [cytoplasm] + L-lysine [cytoplasm] | several | - | 883094.3.2123_25.peg | -
L-Lactate Reversible Transport via Proton Symport | proton [extracellular] + L-lactate [extracellular] ⇌ proton [cytoplasm] + L-lactate [cytoplasm] | several | - | HMPREF9250_RS08435 or HMPREF9250_RS03425 | -
na1[c]/malate symporter | L-malate [extracellular] + Sodium [extracellular] ⇌ L-malate [cytoplasm] + Sodium [cytoplasm] | several | - | HMPREF9250_RS05925 | -
L-malate reversible transport via proton symport | proton [extracellular] + L-malate [extracellular] ⇌ proton [cytoplasm] + L-malate [cytoplasm] | several | - | HMPREF9250_RS05925 | -
maltohexaose transport via ABC system | ATP [cytoplasm] + Water [cytoplasm] + Maltohexaose [extracellular] → ADP [cytoplasm] + proton [cytoplasm] + Maltohexaose [cytoplasm] + hydrogenphosphate [cytoplasm] | several | - | HMPREF9250_RS08010 or HMPREF9250_RS08015 or HMPREF9250_RS08000 or HMPREF9250_RS08005 | -
Maltotriose transport via ABC system | ATP [cytoplasm] + Water [cytoplasm] + maltotriose [extracellular] → ADP [cytoplasm] + proton [cytoplasm] + maltotriose [cytoplasm] + hydrogenphosphate [cytoplasm] | several | 3.6.3 | HMPREF9250_RS08000 and HMPREF9250_RS08015 and HMPREF9250_RS08005 and HMPREF9250_RS08010 | -
maltose transport via ABC system | ATP [cytoplasm] + Water [cytoplasm] + Maltose [extracellular] → ADP [cytoplasm] + proton [cytoplasm] + Maltose [cytoplasm] + hydrogenphosphate [cytoplasm] | several | 3.6.3.19 | HMPREF9250_RS08000 or (HMPREF9250_RS03185 and HMPREF9250_RS03195 and HMPREF9250_RS03190) or HMPREF9250_RS03200 or (HMPREF9250_RS08015 and HMPREF9250_RS08010 and HMPREF9250_RS08005) | -
mannotriose transport via ABC transporter | ATP [cytoplasm] + Water [cytoplasm] + mannotriose (beta-1,4) [extracellular] → ADP [cytoplasm] + proton [cytoplasm] + mannotriose (beta-1,4) [cytoplasm] + hydrogenphosphate [cytoplasm] | several | - | - | -
mannose transport via ABC transporter | ATP [cytoplasm] + Water [cytoplasm] + D-Mannose [extracellular] → ADP [cytoplasm] + proton [cytoplasm] + D-Mannose [cytoplasm] + hydrogenphosphate [cytoplasm] | several | - | - | -
D-mannose transport via PEP:Pyr PTS | D-Mannose [extracellular] + Phosphoenolpyruvate [cytoplasm] → D-Mannose 6-phosphate [cytoplasm] + Pyruvate [cytoplasm] | several | - | HMPREF9250_RS02450 or (unknown gene and HMPREF9250_RS02460 and HMPREF9250_RS02460 and unknown gene and HMPREF9250_RS02455) | -
L-methionyl-L-alanine transport via ABC system | ATP [cytoplasm] + Water [cytoplasm] + L-methionyl-L-alanine [extracellular] → ADP [cytoplasm] + proton [cytoplasm] + L-methionyl-L-alanine [cytoplasm] + hydrogenphosphate [cytoplasm] | several | - | HMPREF9250_RS03690 or HMPREF9250_RS10000 or HMPREF9250_RS10010 or HMPREF9250_RS03700 or HMPREF9250_RS03685 or HMPREF9250_RS10005 or HMPREF9250_RS02165 or HMPREF9250_RS03720 or HMPREF9250_RS10035 or HMPREF9250_RS07630 or HMPREF9250_RS03705 or HMPREF9250_RS09035 or HMPREF9250_RS07805 or HMPREF9250_RS07900 or HMPREF9250_RS06440 or HMPREF9250_RS07915 or HMPREF9250_RS10030 or HMPREF9250_RS02170 or HMPREF9250_RS07910 | -
D-methionine transport via ABC system | ATP [cytoplasm] + Water [cytoplasm] + D-Methionine [extracellular] → ADP [cytoplasm] + proton [cytoplasm] + D-Methionine [cytoplasm] + hydrogenphosphate [cytoplasm] | several | - | unknown gene and (HMPREF9250_RS07615 or HMPREF9250_RS05970) and HMPREF9250_RS05960 | -
L-methionine S-oxide transport via ABC system | ATP [cytoplasm] + Water [cytoplasm] + L-Methionine Sulfoxide [extracellular] → ADP [cytoplasm] + proton [cytoplasm] + L-Methionine Sulfoxide [cytoplasm] + hydrogenphosphate [cytoplasm] | several | - | unknown gene and (HMPREF9250_RS05970 or HMPREF9250_RS07615) and HMPREF9250_RS05960 | -
L-methionine R-oxide transport via ABC system | ATP [cytoplasm] + Water [cytoplasm] + L-methionine-R-sulfoxide [extracellular] → ADP [cytoplasm] + proton [cytoplasm] + L-methionine-R-sulfoxide [cytoplasm] + hydrogenphosphate [cytoplasm] | several | - | HMPREF9250_RS05960 and (HMPREF9250_RS07615 or HMPREF9250_RS05970) and unknown gene | -
L-methionine transport via ABC system | ATP [cytoplasm] + Water [cytoplasm] + L-methionine [extracellular] → ADP [cytoplasm] + proton [cytoplasm] + L-methionine [cytoplasm] + hydrogenphosphate [cytoplasm] | several | - | 883094.3.1199_26.peg or 883094.3.1200_27.peg or 883094.3.1201_28.peg or 883094.3.1217_24.peg or 883094.3.1218_23.peg or 883094.3.1219_25.peg or 883094.3.1520_25.peg | -
Menaquinone secretion (menaquinone 7) | Menaquinone 7 [extracellular] → Menaquinone 7 [cytoplasm] | several | - | - | -
mannitol transport via PEP:Pyr PTS | D-Mannitol [extracellular] + Phosphoenolpyruvate [cytoplasm] → D-Mannitol 1-phosphate [cytoplasm] + Pyruvate [cytoplasm] | several | - | unknown gene and HMPREF9250_RS02405 and unknown gene and HMPREF9250_RS02400 and HMPREF9250_RS02405 | -
manganese transport in via proton symport | proton [extracellular] + Mn2+ [extracellular] → proton [cytoplasm] + Mn2+ [cytoplasm] | several | - | HMPREF9250_RS00095 | -
Nicotinic acid transport by proton symport reversible | proton [cytoplasm] + Nicotinate [cytoplasm] ⇌ proton [extracellular] + Nicotinate [extracellular] | several | - | - | -
sodium transport out via proton antiport | proton [extracellular] + Sodium [cytoplasm] → proton [cytoplasm] + Sodium [extracellular] | several | - | HMPREF9250_RS11600 or HMPREF9250_RS10120 or ((HMPREF9250_RS11600 or HMPREF9250_RS10120) and nhaC) | -
Transport of Ammonium ion | Ammonium [extracellular] ⇌ Ammonium [cytoplasm] | several | 3.2.1.18 | - | -
O2 transport in via diffusion | O2 [extracellular] → O2 [cytoplasm] | several | - | - | -
Lead (Pb+2) ABC transporter | ATP [cytoplasm] + Water [cytoplasm] + Lead [cytoplasm] → ADP [cytoplasm] + proton [cytoplasm] + Lead [extracellular] + hydrogenphosphate [cytoplasm] | several | - | HMPREF9250_RS11310 or HMPREF9250_RS00230 | -
L-phenylalanine reversible transport via proton symport | proton [extracellular] + L-phenylalanine [extracellular] ⇌ proton [cytoplasm] + L-phenylalanine [cytoplasm] | several | - | - | -
phosphate transport via ABC system | ATP [cytoplasm] + Water [cytoplasm] + hydrogenphosphate [extracellular] → ADP [cytoplasm] + proton [cytoplasm] + 2 hydrogenphosphate [cytoplasm] | several | 3.6.3.27 | (HMPREF9250_RS06455 or HMPREF9250_RS10985) and HMPREF9250_RS06450 and HMPREF9250_RS06460 and HMPREF9250_RS06465 | -
Pantothenate transport via ECF transporter | ATP [cytoplasm] + Water [cytoplasm] + (R)-Pantothenate [extracellular] → ADP [cytoplasm] + proton [cytoplasm] + hydrogenphosphate [cytoplasm] + (R)-Pantothenate [cytoplasm] | several | - | 883094.3.1579.peg or 883094.3.2332.peg | -
L-Proline Reversible Transport via Proton Symport | proton [extracellular] + L-proline [extracellular] ⇌ proton [cytoplasm] + L-proline [cytoplasm] | several | - | - | -
Putrescine-ABC transport | ATP [cytoplasm] + Water [cytoplasm] + Putrescine [extracellular] → ADP [cytoplasm] + proton [cytoplasm] + hydrogenphosphate [cytoplasm] + Putrescine [cytoplasm] | several | 3.6.3.31 | HMPREF9250_RS01190 and unknown gene and (HMPREF9250_RS07430 or HMPREF9250_RS01185) and unknown genes and HMPREF9250_RS01175 and HMPREF9250_RS01180 | -
Pyridoxine transport via ECF transporter | ATP [cytoplasm] + Water [cytoplasm] + Pyridoxine [extracellular] → ADP [cytoplasm] + proton [cytoplasm] + hydrogenphosphate [cytoplasm] + Pyridoxine [cytoplasm] | several | - | 883094.3.1027_17.peg | -
Ubiquinone-8 uptake via ABC transporter | ATP [cytoplasm] + Water [cytoplasm] + Ubiquinone-8 [extracellular] → ADP [cytoplasm] + proton [cytoplasm] + hydrogenphosphate [cytoplasm] + Ubiquinone-8 [cytoplasm] | several | - | - | -
riboflavin transport in via proton symport reversible | proton [extracellular] + Riboflavin [extracellular] ⇌ proton [cytoplasm] + Riboflavin [cytoplasm] | several | - | HMPREF9250_RS05400 | -
Riboflavin Transport (ATP Dependent) | ATP [cytoplasm] + Water [cytoplasm] + Riboflavin [extracellular] → ADP [cytoplasm] + proton [cytoplasm] + hydrogenphosphate [cytoplasm] + Riboflavin [cytoplasm] | several | - | 883094.3.1097.peg | -
salicin transport via PEP:Pyr PTS | Phosphoenolpyruvate [cytoplasm] + Salicin [extracellular] → Pyruvate [cytoplasm] + Salicin 6-phosphate [cytoplasm] | several | - | unknown gene and HMPREF9250_RS01125 and HMPREF9250_RS01125 and unknown gene and HMPREF9250_RS01125 | -
L-serine reversible transport via proton symport | proton [extracellular] + L-serine [extracellular] ⇌ proton [cytoplasm] + L-serine [cytoplasm] | several | - | HMPREF9250_RS02430 or HMPREF9250_RS11715 | -
Siroheme transport via ABC system | ATP [cytoplasm] + Water [cytoplasm] + Siroheme [extracellular] → ADP [cytoplasm] + proton [cytoplasm] + hydrogenphosphate [cytoplasm] + Siroheme [cytoplasm] | several | - | - | -
sulfate transport in via proton symport | proton [extracellular] + sulfate [extracellular] ⇌ proton [cytoplasm] + sulfate [cytoplasm] | several | - | - | -
spermidine transport via ABC system | ATP [cytoplasm] + Water [cytoplasm] + Spermidine [extracellular] → ADP [cytoplasm] + proton [cytoplasm] + hydrogenphosphate [cytoplasm] + Spermidine [cytoplasm] | several | 3.6.3.31 | unknown gene and (HMPREF9250_RS01185 or HMPREF9250_RS07430) and unknown gene and HMPREF9250_RS01190 and HMPREF9250_RS01175 and HMPREF9250_RS01180 and unknown gene | -
stachyose transport via ABC system (import) | ATP [cytoplasm] + Water [cytoplasm] + Stachyose [extracellular] → ADP [cytoplasm] + proton [cytoplasm] + hydrogenphosphate [cytoplasm] + Stachyose [cytoplasm] | several | - | - | -
succinate transport via proton symport | proton [extracellular] + Succinate [extracellular] ⇌ proton [cytoplasm] + Succinate [cytoplasm] | several | - | - | -
sucrose transport via PEP:Pyr PTS | Phosphoenolpyruvate [cytoplasm] + Sucrose [extracellular] → Pyruvate [cytoplasm] + Sucrose 6-phosphate [cytoplasm] | several | 2.7.1.69 | unknown gene and (HMPREF9250_RS06345 or HMPREF9250_RS02705) and (HMPREF9250_RS02705 or HMPREF9250_RS06345) and unknown gene | -
thiamine transport via ABC system | ATP [cytoplasm] + Water [cytoplasm] + Thiamin [extracellular] → ADP [cytoplasm] + proton [cytoplasm] + hydrogenphosphate [cytoplasm] + Thiamin [cytoplasm] | several | - | HMPREF9250_RS10590 and HMPREF9250_RS10585 and unknown gene | -
trehalose transport via PEP:Pyr PTS | Phosphoenolpyruvate [cytoplasm] + Trehalose [extracellular] → Pyruvate [cytoplasm] + alpha,alpha-Trehalose 6-phosphate [cytoplasm] | several | 2.7.1.69 | unknown genes and HMPREF9250_RS05060 and HMPREF9250_RS05060 | -
L-tryptophan reversible transport via proton symport | proton [extracellular] + L-tryptophan [extracellular] ⇌ proton [cytoplasm] + L-tryptophan [cytoplasm] | several | - | - | -
L-tyrosine reversible transport via proton symport | proton [extracellular] + L-tyrosine [extracellular] ⇌ proton [cytoplasm] + L-tyrosine [cytoplasm] | several | - | - | -
uracil transport in via proton symport | proton [extracellular] + uracil [extracellular] → proton [cytoplasm] + uracil [cytoplasm] | several | - | HMPREF9250_RS01945 | -
L-valine reversible transport via proton symport | proton [extracellular] + L-valine [extracellular] ⇌ proton [cytoplasm] + L-valine [cytoplasm] | several | - | HMPREF9250_RS06080 or HMPREF9250_RS00020 | -
L-Valine Transport in via Sodium Symport | Sodium [extracellular] + L-valine [extracellular] → Sodium [cytoplasm] + L-valine [cytoplasm] | several | - | 883094.3.1244_27.peg or 883094.3.4_27.peg | -
xanthine transport in via proton symport | proton [extracellular] + Xanthine [extracellular] ⇌ proton [cytoplasm] + Xanthine [cytoplasm] | several | - | 883094.3.1984.peg | -
Major Facilitator(MFS) TCDB:2.A.1.14.6 | Chloride [extracellular] ⇌ Chloride [cytoplasm] | several | - | WP_051007391.1 or WP_005725961.1 | -
7-Aminoclonazepam transport, reversible, hypothetical reaction | 7-Aminoclonazepam [extracellular] ⇌ 7-Aminoclonazepam [cytoplasm] | several | - | - | -
7-Amino Nitrozepam transport, reversible, hypothetical reaction | 7-Amino Nitrozepam [extracellular] ⇌ 7-Amino Nitrozepam [cytoplasm] | several | - | - | -
Chloramphenicol transport, reversible, hypothetical reaction | Chloramphenicol [extracellular] ⇌ Chloramphenicol [cytoplasm] | several | - | - | -
Clonazepam transport, reversible, hypothetical reaction | Clonazepam [extracellular] ⇌ Clonazepam [cytoplasm] | several | - | - | -
Transport of 1,4-Dihydroxy-2-naphthoate, hypothetical reaction | 1,4-Dihydroxy-2-naphthoate [extracellular] ⇌ 1,4-Dihydroxy-2-naphthoate [cytoplasm] | several | - | - | -
Nitrosochloramphenicol transport, reversible, hypothetical reaction | Nitrosochloramphenicol [extracellular] ⇌ Nitrosochloramphenicol [cytoplasm] | several | - | - | -
Nitrazepam transport, reversible, hypothetical reaction | Nitrazepam, Benzalin, Neozepam [extracellular] ⇌ Nitrazepam, Benzalin, Neozepam [cytoplasm] | several | - | - | -
Copper transport via ABC system | ATP [cytoplasm] + Cu2+ [extracellular] + Water [cytoplasm] → ADP [cytoplasm] + Cu2+ [cytoplasm] + proton [cytoplasm] + hydrogenphosphate [cytoplasm] | several | 3.6.3.4 | HMPREF9250_RS00230 or HMPREF9250_RS11310 | -
Copper export via ATPase | ATP [cytoplasm] + Cu2+ [cytoplasm] + Water [cytoplasm] → ADP [cytoplasm] + Cu2+ [extracellular] + proton [cytoplasm] + hydrogenphosphate [cytoplasm] | several | 3.6.3, 3.6.3.4 | HMPREF9250_RS11310 or HMPREF9250_RS00230 | -
Folate Transport by ABCa11 | ATP [cytoplasm] + Folate [cytoplasm] + Water [cytoplasm] → ADP [cytoplasm] + Folate [extracellular] + proton [cytoplasm] + hydrogenphosphate [cytoplasm] | several | - | 883094.3.1891_26.peg or 883094.3.1892_27.peg or 883094.3.1893_27.peg or 883094.3.550_25.peg | -
Folate Transport via Proton Symport | Folate [extracellular] + proton [extracellular] ⇌ Folate [cytoplasm] + proton [cytoplasm] | several | - | - | -
magnesium transport via ABC system | ATP [cytoplasm] + Water [cytoplasm] + magnesium [extracellular] → ADP [cytoplasm] + proton [cytoplasm] + magnesium [cytoplasm] + hydrogenphosphate [cytoplasm] | several | 3.6.3.2 | - | -
magnesium transport in/out via permease (no H+) | magnesium [cytoplasm] ⇌ magnesium [extracellular] | several | - | WP_005729225.1 or HMPREF9250_RS09190 | -

Genes: HMPREF9250_RS05925, HMPREF9250_RS03690, HMPREF9250_RS10000, HMPREF9250_RS03700, HMPREF9250_RS10010, HMPREF9250_RS10005, HMPREF9250_RS03685, HMPREF9250_RS07805, HMPREF9250_RS07900, HMPREF9250_RS09035, HMPREF9250_RS03705, HMPREF9250_RS07630, HMPREF9250_RS03720, HMPREF9250_RS02165, HMPREF9250_RS10035, HMPREF9250_RS10030, HMPREF9250_RS02170, HMPREF9250_RS07910, HMPREF9250_RS07915, HMPREF9250_RS06440, 883094.3.482.peg, 883094.3.2367.peg, HMPREF9250_RS01125, HMPREF9250_RS03195, HMPREF9250_RS03185, HMPREF9250_RS03190, HMPREF9250_RS03200, 883094.3.2103_30.peg, HMPREF9250_RS10565, HMPREF9250_RS11310, HMPREF9250_RS00230, HMPREF9250_RS02990, HMPREF9250_RS08880, HMPREF9250_RS02285, HMPREF9250_RS00300, HMPREF9250_RS02280, HMPREF9250_RS00320, HMPREF9250_RS11695, HMPREF9250_RS02275, HMPREF9250_RS01655, HMPREF9250_RS00350, HMPREF9250_RS09190, HMPREF9250_RS02430, HMPREF9250_RS11715, 883094.3.1891_26.peg, 883094.3.1892_27.peg, 883094.3.1893_27.peg, 883094.3.550_25.peg, HMPREF9250_RS08815, HMPREF9250_RS08410, HMPREF9250_RS08825, HMPREF9250_RS01835, HMPREF9250_RS01830, HMPREF9250_RS01840, HMPREF9250_RS01880, HMPREF9250_RS01845, HMPREF9250_RS09165, HMPREF9250_RS01805, HMPREF9250_RS09185, HMPREF9250_RS05040, HMPREF9250_RS09175, HMPREF9250_RS06635, 883094.3.2367_7.peg, 883094.3.482_7.peg, 883094.3.2368_16.peg, 883094.3.2138_29.peg, 883094.3.2139_28.peg, 883094.3.376_26.peg, HMPREF9250_RS11480, HMPREF9250_RS11255, HMPREF9250_RS11215, HMPREF9250_RS00020, HMPREF9250_RS06080, 883094.3.1244_27.peg, 883094.3.4_27.peg, 883094.3.2123_25.peg, HMPREF9250_RS08435, HMPREF9250_RS03425, HMPREF9250_RS08010, HMPREF9250_RS08015, HMPREF9250_RS08000, HMPREF9250_RS08005, HMPREF9250_RS02450, HMPREF9250_RS02460, HMPREF9250_RS02455, HMPREF9250_RS07615, HMPREF9250_RS05970, HMPREF9250_RS05960, 883094.3.1199_26.peg, 883094.3.1200_27.peg, 883094.3.1201_28.peg, 883094.3.1217_24.peg, 883094.3.1218_23.peg, 883094.3.1219_25.peg, 883094.3.1520_25.peg, WP_005729225.1, HMPREF9250_RS02405, HMPREF9250_RS02400, HMPREF9250_RS00095, HMPREF9250_RS11600, HMPREF9250_RS10120, nhaC, HMPREF9250_RS06455, HMPREF9250_RS10985, HMPREF9250_RS06450, HMPREF9250_RS06460, HMPREF9250_RS06465, 883094.3.1579.peg, 883094.3.2332.peg, HMPREF9250_RS01190, HMPREF9250_RS07430, HMPREF9250_RS01185, HMPREF9250_RS01175, HMPREF9250_RS01180, 883094.3.1027_17.peg, HMPREF9250_RS05400, 883094.3.1097.peg, HMPREF9250_RS06345, HMPREF9250_RS02705, HMPREF9250_RS10590, HMPREF9250_RS10585, HMPREF9250_RS05060, HMPREF9250_RS01945, 883094.3.1984.peg, HMPREF9250_RS08425, HMPREF9250_RS06305, HMPREF9250_RS08420, HMPREF9250_RS08430, WP_051007391.1, WP_005725961.1